One subsystem of NT5011 (franciscozorrilla/melanie_screen_GEMs), a genome-scale metabolic model of an organism or community that the file does not name: 3 reactions and 2 genes.
The model file names no subsystems; reactions are grouped by the subsystem or pathway that their identifiers have in BiGG, VMH, KEGG or MetaCyc, so a group may be only a fragment of its pathway.

1. 4-hydroxybenzoate--coenzyme A ligase, EC 6.2.1.27
   4-Hydroxybenzoate + ATP + CoA -> AMP + Diphosphate + 4 hydroxybenoyl CoA  (cytosol)

2. 4-hydroxybenzoylCoA reducatse
   6 H+ + 4 hydroxybenoyl CoA + Ferredoxin (reduced form 4:2) -> H2O + Benzoyl-CoA + Ferredoxin (oxidized form 4:2)  (cytosol)
   Genes: NZ_LR027880_1_1926 and NZ_LR027880_1_1927

3. Benzoylsuccinyl-CoA thiolase
   CoA + 4 H+ + O-Succinylbenzoyl-CoA <-> Succinyl-CoA + Benzoyl-CoA  (cytosol)

Subsystem: Aromatic Compound degradation